Lysine biosynthesis in Bacteroides fragilis CL03T12C07
Subsystem of 997879.7 (emmamglass/PATHGENN), a genome-scale metabolic model of Bacteroides fragilis CL03T12C07. It holds 14 reactions and 19 genes.
The model file names no subsystems; reactions are grouped by the subsystem or pathway that their identifiers have in BiGG, VMH, KEGG or MetaCyc, so a group may be only a fragment of its pathway.
The model names genes by KEGG entries, such as siu:SII_1439. These are probably homologs, not this organism's own genes.

1. N-Succinyl-LL-2,6-diaminoheptanedioate amidohydrolase (rxn01973_c), EC 3.5.1.18
   N-Succinyl-L-2,6-diaminopimelate + H2O <=> Succinate + LL-2,6-Diaminopimelate  (cytosol)
   Genes: siu:SII_1439

2. DAPE (rxn27789_c), EC 5.1.1.7
   LL-2,6-Diaminopimelate <=> meso-2,6-Diaminopimelate  (cytosol)
   Genes: bfb:VU15_11875

3. DAP-decarboxylase (rxn27788_c), EC 4.1.1.20
   H+ + meso-2,6-Diaminopimelate => L-Lysine + CO2  (cytosol)
   Genes: caer:CSV91_01285 or bfr:BF3049

4. N6-(L-1,3-Dicarboxypropyl)-L-Lysine:Nad+ Oxidoreductase (L-Lysine-Forming) (rxn00510_c), EC 1.5.1.7
   Saccharopine + H2O + NAD <=> NADH + 2-Oxoglutarate + L-Lysine + H+  (cytosol)
   Genes: bfr:BF1215

5. N-Succinyl-L-2,6-Diaminoheptanedioate:2-Oxoglutarate Amino-Transferase (rxn03087_c), EC 2.6.1.17
   N-Succinyl-L-2,6-diaminopimelate + 2-Oxoglutarate <=> N-Succinyl-L-2-amino-6-oxopimelate + L-Glutamate  (cytosol)
   Genes: bfs:BF9343_0459

6. 2-Aminoadipic Aminotransferase (rxn17384_c), EC 2.6.1.39
   L-2-Aminoadipate + 2-Oxoglutarate <=> 2-Oxoadipate + L-Glutamate  (cytosol)
   Genes: cst:CLOST_1932

7. Succinyl-Coa:2,3,4,5-Tetrahydropyridine-2,6-Dicarboxylate N-Succinyltransferase (rxn03031_c), EC 2.3.1.117
   H2O + Succinyl-CoA + tetrahydrodipicolinate <=> N-Succinyl-L-2-amino-6-oxopimelate + CoA  (cytosol)

8. Ll-Dap Aminotransferase (rxn24414_c), EC 2.6.1.83
   2-Oxoglutarate + LL-2,6-Diaminopimelate => H2O + L-Glutamate + H+ + tetrahydrodipicolinate  (cytosol)
   Genes: bfs:BF9343_3615 or bfr:BF2643

9. Acetyl-CoA:L-2,3,4,5-tetrahydrodipicolinate N2-acetyltransferase (rxn03030_c), EC 2.3.1.89
   tetrahydrodipicolinate + H2O + Acetyl-CoA <=> L-2-Acetamido-6-oxopimelate + CoA  (cytosol)
   Genes: fri:FraEuI1c_6084 or bmur:ABE28_007105 or panc:E2636_10900

10. (S)-2,3,4,5-tetrahydropyridine-2,6-dicarboxylate:NAD(P)+ oxidoreductase (rxn27816_c), EC 1.3.1.26
   NAD + tetrahydrodipicolinate <=> Dihydrodipicolinate + NADH + H+  (cytosol)
   Genes: bfr:BF0182

11. (S)-2,3,4,5-tetrahydropyridine-2,6-dicarboxylate:NAD(P)+ oxidoreductase (rxn27815_c), EC 1.3.1.26
   NADP + tetrahydrodipicolinate <=> NADPH + H+ + Dihydrodipicolinate  (cytosol)
   Genes: bfr:BF0182

12. meso-2,6-diaminoheptanedioate:NADP+ oxidoreductase (deaminating) (rxn01991_c), EC 1.4.1.16
   H2O + NADP + meso-2,6-Diaminopimelate <=> L-2-Amino-6-oxopimelate + NADPH + NH3 + H+  (cytosol)
   Genes: bfs:BF9343_3390

13. Udp-N-Acetylmuramoyl-L-Alanyl-D-Glutamate:(L)-Meso-2,6-Diaminoheptanedioate Gamma-Ligase (Adp-Forming) (rxn02011_c), EC 6.3.2.13
   ATP + meso-2,6-Diaminopimelate + UDP-N-acetylmuramoyl-L-alanyl-D-glutamate => UDP-N-acetylmuramoyl-L-alanyl-D-gamma-glutamyl-meso-2-6-diaminopimelate + ADP + Phosphate + H+  (cytosol)
   Genes: bfb:VU15_00885

14. UDP-N-acetylmuramoyl-L-alanyl-D-glutamyl-meso-2,6-diaminopimeloyl-D-alanyl-D-alanine synthetase (rxn13914_c), EC 6.3.2.10, 6.3.2.15
   UDP-N-acetylmuramoyl-L-alanyl-D-gamma-glutamyl-meso-2-6-diaminopimelate + ATP + Ala-Ala <=> ADP + Phosphate + H+ + UDP-N-acetylmuramoyl-L-alanyl-D-glutamyl-6-carboxy-L-lysyl-D-alanyl- D-alanine  (cytosol)
   Genes: hmo:HM1_1592 or net:Neut_0908 or bfs:BF9343_0380 or mmc:Mmcs_4665